Organism: Bos taurus
Category: Metabolic

Summary
A triglyceride (TG, triacylglycerol, TAG, or triacylglyceride) is an ester derived from glycerol and three fatty acids. Triglycerides are the main constituents of body fat in humans and other animals, as well as vegetable fat. They are also present in the blood to enable the bidirectional transference of adipose fat and blood glucose from the liver, and are a major component of human skin oils (Wikipedia). De novo biosynthesis of triglycerides is also known as the phosphatidic acid pathway, and it is mainly associated with the liver and adipose tissue. All membrane-localized enzymes are coloured dark green in the image. First, dihydroxyacetone phosphate (or glycerone phosphate) from glycolysis is used by the cytosolic enzyme glycerol-3-phosphate dehydrogenase [NAD(+)] to synthesize sn-glycerol 3-phosphate. Second, the mitochondrial outer membrane enzyme glycerol-3-phosphate acyltransferase esterifies an acyl-group to the sn-1 position of sn-glycerol 3-phosphate to form 1-acyl-sn-glycerol 3-phosphate (lysophosphatidic acid or LPA). The next three steps are localized to the endoplasmic reticulum membrane. The enzyme 1-acyl-sn-glycerol-3-phosphate acyltransferase converts LPA into phosphatidic acid (1,2-diacyl-sn-glycerol 3-phosphate) by esterifying an acyl-group to the sn-2 position of the glycerol backbone. Next, magnesium-dependent phosphatidate phosphatase catalyzes the conversion of phosphatidic acid into diacylglycerol. Last, the enzyme diacylglycerol O-acyltransferase synthesizes triacylglycerol from diacylglycerol and a fatty acyl-CoA.

Proteins
Glycerol-3-phosphate dehydrogenase [NAD(+)], cytoplasmic (GPD1, Q5EA88); Dihydroxyacetone phosphate acyltransferase (GNPAT, A4IF87); Lipin 1 (LPIN1, E1BPE8); Diacylglycerol O-acyltransferase 1 (DGAT1, Q8MK44); 1-acyl-sn-glycerol-3-phosphate acyltransferase alpha (AGPAT1, Q95JH2)

Metabolites
Coenzyme A; DG(18:1(9Z)/22:0/0:0); Dihydroxyacetone phosphate; Docosanoyl-CoA; Glycerol 3-phosphate; Hydrogen Ion; LPA(18:1(9Z)/0:0); NAD; NADH; Oleoyl-CoA; Osbondoyl-CoA; PA(18:1(9Z)/22:0); Phosphate; TG(18:1(9Z)/22:0/22:5(4Z,7Z,10Z,13Z,16Z)); Water

Steps
1. NADH + Dihydroxyacetone phosphate + Hydrogen Ion => NAD + Glycerol 3-phosphate; enzyme: Glycerol-3-phosphate dehydrogenase [NAD(+)], cytoplasmic (GPD1)
2. Oleoyl-CoA + Glycerol 3-phosphate => Coenzyme A + LPA(18:1(9Z)/0:0); enzyme: Dihydroxyacetone phosphate acyltransferase (GNPAT)
3. Transport: LPA(18:1(9Z)/0:0) [Mitochondrial Outer Membrane] => LPA(18:1(9Z)/0:0) [Endoplasmic Reticulum Membrane]
4. LPA(18:1(9Z)/0:0) + Docosanoyl-CoA => Coenzyme A + PA(18:1(9Z)/22:0); enzyme: 1-acyl-sn-glycerol-3-phosphate acyltransferase alpha (AGPAT1)
5. Water + PA(18:1(9Z)/22:0) => DG(18:1(9Z)/22:0/0:0) + Phosphate; enzyme: Lipin 1 (LPIN1)
6. Osbondoyl-CoA + DG(18:1(9Z)/22:0/0:0) => Coenzyme A + TG(18:1(9Z)/22:0/22:5(4Z,7Z,10Z,13Z,16Z)); enzyme: Diacylglycerol O-acyltransferase 1 (DGAT1)

Linked pathways
Glycolysis via Dihydroxyacetone phosphate

Pathway: De Novo Triacylglycerol Biosynthesis TG(18:1(9Z)/22:0/22:5(4Z,7Z,10Z,13Z,16Z)) (SMP0075339, PW076355)